ecModel_batch (SysBioChalmers/EnzymeConstrained_humanModels): Arachidonic acid metabolism (part 2 of 3)
Organism: Homo sapiens
477 reactions and 57 genes.

148. (No20) (HMR_1065No20)
   pmet_HMR_1065 [cytosol] + 4.5612e-06 prot_Q9UHK6 [extracellular] → 9,10-epoxy-(6Z,12Z)-octadecadienoic acid [cytosol] + acetyl-CoA [cytosol] + AMP [cytosol] + H2O2 [cytosol] + NADH [cytosol] + PPi [cytosol]
   Genes: AMACR

149. (No2) (HMR_0950No2)
   2.1786e-05 prot_P04798 [extracellular] + pmet_HMR_0950 [cytosol] → 11,12-EET [cytosol] + H2O [cytosol] + NADP+ [cytosol]
   Genes: CYP1A1

150. (No3) (HMR_0950No3)
   2.1786e-05 prot_Q7Z449 [extracellular] + pmet_HMR_0950 [cytosol] → 11,12-EET [cytosol] + H2O [cytosol] + NADP+ [cytosol]
   Genes: CYP2U1

151. (No4) (HMR_0950No4)
   2.1786e-05 prot_Q96SQ9 [extracellular] + pmet_HMR_0950 [cytosol] → 11,12-EET [cytosol] + H2O [cytosol] + NADP+ [cytosol]
   Genes: CYP2S1

152. (arm) (arm_HMR_0951)
   arachidonate + FADH2 + O2 → pmet_HMR_0951  (cytosol)
   Genes: CYP1B1 or CYP1A1 or CYP2U1 or CYP2S1 or CYP3A7-CYP3A51P

153. (No1) (HMR_0951No1)
   2.2694e-06 prot_Q16678 [extracellular] + pmet_HMR_0951 [cytosol] → 11,12-EET [cytosol] + FAD [cytosol] + H2O [cytosol]
   Genes: CYP1B1

154. (No2) (HMR_0951No2)
   2.2694e-06 prot_P04798 [extracellular] + pmet_HMR_0951 [cytosol] → 11,12-EET [cytosol] + FAD [cytosol] + H2O [cytosol]
   Genes: CYP1A1

155. (No3) (HMR_0951No3)
   2.2694e-06 prot_Q7Z449 [extracellular] + pmet_HMR_0951 [cytosol] → 11,12-EET [cytosol] + FAD [cytosol] + H2O [cytosol]
   Genes: CYP2U1

156. (No4) (HMR_0951No4)
   2.2694e-06 prot_Q96SQ9 [extracellular] + pmet_HMR_0951 [cytosol] → 11,12-EET [cytosol] + FAD [cytosol] + H2O [cytosol]
   Genes: CYP2S1

157. (arm) (arm_HMR_0954)
   arachidonate + H+ + NADPH + O2 → pmet_HMR_0954  (cytosol)
   Genes: CYP1B1 or CYP1A1 or CYP2U1 or CYP2S1

158. (No1) (HMR_0954No1)
   2.1786e-05 prot_Q16678 [extracellular] + pmet_HMR_0954 [cytosol] → 14,15-EET [cytosol] + H2O [cytosol] + NADP+ [cytosol]
   Genes: CYP1B1

159. (No1) (HMR_0957No1)
   14,15-EET [cytosol] + H2O [cytosol] + 0.00020745 prot_P07099 [extracellular] → 14,15-DHET [cytosol]
   Genes: EPHX1

160. (arm) (arm_HMR_1068)
   14,15-EET + ATP + CoA + H+ + 2 H2O + NAD+ + O2 → pmet_HMR_1068  (cytosol)
   Genes: ACAA1 or HSD17B10 or HADHA or ACOX3 or ACOT7 or ACOT8 or ACOT2 or ECHS1 or SLC27A1 or HSD17B4 or HADHB or HADH or SLC27A3 or AASDH or ACOX1 or ACSF2 or SLC27A4 or ACAA2 or ACSF3 or AMACR

161. (No1) (HMR_1068No1)
   1.8769e-05 prot_P09110 [extracellular] + pmet_HMR_1068 [cytosol] → 12,13-epoxy-(6Z,9Z)-octadecadienoic acid [cytosol] + acetyl-CoA [cytosol] + AMP [cytosol] + H2O2 [cytosol] + NADH [cytosol] + PPi [cytosol]
   Genes: ACAA1

162. (arm) (arm_HMR_1069)
   12,13-epoxy-(6Z,9Z)-octadecadienoic acid + ATP + CoA + 2 H2O + NAD+ + O2 → pmet_HMR_1069  (cytosol)
   Genes: ACAA1 or HSD17B10 or HADHA or ACOX3 or ACOT7 or ACOT8 or ACOT2 or ECHS1 or SLC27A1 or HSD17B4 or HADHB or HADH or SLC27A3 or AASDH or ACOX1 or ACSF2 or SLC27A4 or ACAA2 or ACSF3 or AMACR

163. (No1) (HMR_1069No1)
   1.8769e-05 prot_P09110 [extracellular] + pmet_HMR_1069 [cytosol] → 10,11-epoxy-(4Z,7Z)-hexadecadienoic acid [cytosol] + acetyl-CoA [cytosol] + AMP [cytosol] + 2 H+ [cytosol] + H2O2 [cytosol] + NADH [cytosol] + PPi [cytosol]
   Genes: ACAA1

164. (arm) (arm_HMR_1070)
   10,11-epoxy-(4Z,7Z)-hexadecadienoic acid + ATP + CoA + H+ + 2 H2O + NAD+ + O2 → pmet_HMR_1070  (cytosol)
   Genes: ACAA1 or HSD17B10 or HADHA or ACOX3 or ACOT7 or ACOT8 or ACOT2 or ECHS1 or SLC27A1 or HSD17B4 or HADHB or HADH or SLC27A3 or AASDH or ACOX1 or ACSF2 or SLC27A4 or ACAA2 or ACSF3 or AMACR

165. (No1) (HMR_1070No1)
   1.8769e-05 prot_P09110 [extracellular] + pmet_HMR_1070 [cytosol] → 8,9-epoxy-(5Z)-tetradecenoic acid [cytosol] + acetyl-CoA [cytosol] + AMP [cytosol] + H2O2 [cytosol] + NADH [cytosol] + PPi [cytosol]
   Genes: ACAA1

166. (No2) (HMR_1070No2)
   1.5288e-07 prot_Q99714 [extracellular] + pmet_HMR_1070 [cytosol] → 8,9-epoxy-(5Z)-tetradecenoic acid [cytosol] + acetyl-CoA [cytosol] + AMP [cytosol] + H2O2 [cytosol] + NADH [cytosol] + PPi [cytosol]
   Genes: HSD17B10

167. (No3) (HMR_1070No3)
   2.3837e-06 prot_P40939 [extracellular] + pmet_HMR_1070 [cytosol] → 8,9-epoxy-(5Z)-tetradecenoic acid [cytosol] + acetyl-CoA [cytosol] + AMP [cytosol] + H2O2 [cytosol] + NADH [cytosol] + PPi [cytosol]
   Genes: HADHA

168. (No4) (HMR_1070No4)
   12.8601 prot_O15254 [extracellular] + pmet_HMR_1070 [cytosol] → 8,9-epoxy-(5Z)-tetradecenoic acid [cytosol] + acetyl-CoA [cytosol] + AMP [cytosol] + H2O2 [cytosol] + NADH [cytosol] + PPi [cytosol]
   Genes: ACOX3

169. (No5) (HMR_1070No5)
   8.4175e-07 prot_O00154 [extracellular] + pmet_HMR_1070 [cytosol] → 8,9-epoxy-(5Z)-tetradecenoic acid [cytosol] + acetyl-CoA [cytosol] + AMP [cytosol] + H2O2 [cytosol] + NADH [cytosol] + PPi [cytosol]
   Genes: ACOT7

170. (No6) (HMR_1070No6)
   1.5964e-07 prot_O14734 [extracellular] + pmet_HMR_1070 [cytosol] → 8,9-epoxy-(5Z)-tetradecenoic acid [cytosol] + acetyl-CoA [cytosol] + AMP [cytosol] + H2O2 [cytosol] + NADH [cytosol] + PPi [cytosol]
   Genes: ACOT8

171. (No7) (HMR_1070No7)
   8.4175e-07 prot_P49753 [extracellular] + pmet_HMR_1070 [cytosol] → 8,9-epoxy-(5Z)-tetradecenoic acid [cytosol] + acetyl-CoA [cytosol] + AMP [cytosol] + H2O2 [cytosol] + NADH [cytosol] + PPi [cytosol]
   Genes: ACOT2

172. (No8) (HMR_1070No8)
   4.9017e-08 prot_P30084 [extracellular] + pmet_HMR_1070 [cytosol] → 8,9-epoxy-(5Z)-tetradecenoic acid [cytosol] + acetyl-CoA [cytosol] + AMP [cytosol] + H2O2 [cytosol] + NADH [cytosol] + PPi [cytosol]
   Genes: ECHS1

173. (No9) (HMR_1070No9)
   4.6296e-05 prot_Q6PCB7 [extracellular] + pmet_HMR_1070 [cytosol] → 8,9-epoxy-(5Z)-tetradecenoic acid [cytosol] + acetyl-CoA [cytosol] + AMP [cytosol] + H2O2 [cytosol] + NADH [cytosol] + PPi [cytosol]
   Genes: SLC27A1

174. (No10) (HMR_1070No10)
   1.4172e-06 prot_P51659 [extracellular] + pmet_HMR_1070 [cytosol] → 8,9-epoxy-(5Z)-tetradecenoic acid [cytosol] + acetyl-CoA [cytosol] + AMP [cytosol] + H2O2 [cytosol] + NADH [cytosol] + PPi [cytosol]
   Genes: HSD17B4

175. (No11) (HMR_1070No11)
   1.8769e-05 prot_P55084 [extracellular] + pmet_HMR_1070 [cytosol] → 8,9-epoxy-(5Z)-tetradecenoic acid [cytosol] + acetyl-CoA [cytosol] + AMP [cytosol] + H2O2 [cytosol] + NADH [cytosol] + PPi [cytosol]
   Genes: HADHB

176. (No12) (HMR_1070No12)
   1.5288e-07 prot_Q16836 [extracellular] + pmet_HMR_1070 [cytosol] → 8,9-epoxy-(5Z)-tetradecenoic acid [cytosol] + acetyl-CoA [cytosol] + AMP [cytosol] + H2O2 [cytosol] + NADH [cytosol] + PPi [cytosol]
   Genes: HADH

177. (No13) (HMR_1070No13)
   4.6296e-05 prot_Q5K4L6 [extracellular] + pmet_HMR_1070 [cytosol] → 8,9-epoxy-(5Z)-tetradecenoic acid [cytosol] + acetyl-CoA [cytosol] + AMP [cytosol] + H2O2 [cytosol] + NADH [cytosol] + PPi [cytosol]
   Genes: SLC27A3

178. (No14) (HMR_1070No14)
   4.6296e-05 prot_Q4L235 [extracellular] + pmet_HMR_1070 [cytosol] → 8,9-epoxy-(5Z)-tetradecenoic acid [cytosol] + acetyl-CoA [cytosol] + AMP [cytosol] + H2O2 [cytosol] + NADH [cytosol] + PPi [cytosol]
   Genes: AASDH

179. (No15) (HMR_1070No15)
   12.8601 prot_Q15067 [extracellular] + pmet_HMR_1070 [cytosol] → 8,9-epoxy-(5Z)-tetradecenoic acid [cytosol] + acetyl-CoA [cytosol] + AMP [cytosol] + H2O2 [cytosol] + NADH [cytosol] + PPi [cytosol]
   Genes: ACOX1

180. (No16) (HMR_1070No16)
   4.6296e-05 prot_Q96CM8 [extracellular] + pmet_HMR_1070 [cytosol] → 8,9-epoxy-(5Z)-tetradecenoic acid [cytosol] + acetyl-CoA [cytosol] + AMP [cytosol] + H2O2 [cytosol] + NADH [cytosol] + PPi [cytosol]
   Genes: ACSF2

181. (No17) (HMR_1070No17)
   4.6296e-05 prot_Q6P1M0 [extracellular] + pmet_HMR_1070 [cytosol] → 8,9-epoxy-(5Z)-tetradecenoic acid [cytosol] + acetyl-CoA [cytosol] + AMP [cytosol] + H2O2 [cytosol] + NADH [cytosol] + PPi [cytosol]
   Genes: SLC27A4

182. (No18) (HMR_1070No18)
   1.8769e-05 prot_P42765 [extracellular] + pmet_HMR_1070 [cytosol] → 8,9-epoxy-(5Z)-tetradecenoic acid [cytosol] + acetyl-CoA [cytosol] + AMP [cytosol] + H2O2 [cytosol] + NADH [cytosol] + PPi [cytosol]
   Genes: ACAA2

183. (No19) (HMR_1070No19)
   4.6296e-05 prot_Q4G176 [extracellular] + pmet_HMR_1070 [cytosol] → 8,9-epoxy-(5Z)-tetradecenoic acid [cytosol] + acetyl-CoA [cytosol] + AMP [cytosol] + H2O2 [cytosol] + NADH [cytosol] + PPi [cytosol]
   Genes: ACSF3

184. (No20) (HMR_1070No20)
   4.5612e-06 prot_Q9UHK6 [extracellular] + pmet_HMR_1070 [cytosol] → 8,9-epoxy-(5Z)-tetradecenoic acid [cytosol] + acetyl-CoA [cytosol] + AMP [cytosol] + H2O2 [cytosol] + NADH [cytosol] + PPi [cytosol]
   Genes: AMACR

185. (No2) (HMR_1069No2)
   1.5288e-07 prot_Q99714 [extracellular] + pmet_HMR_1069 [cytosol] → 10,11-epoxy-(4Z,7Z)-hexadecadienoic acid [cytosol] + acetyl-CoA [cytosol] + AMP [cytosol] + 2 H+ [cytosol] + H2O2 [cytosol] + NADH [cytosol] + PPi [cytosol]
   Genes: HSD17B10

186. (No3) (HMR_1069No3)
   2.3837e-06 prot_P40939 [extracellular] + pmet_HMR_1069 [cytosol] → 10,11-epoxy-(4Z,7Z)-hexadecadienoic acid [cytosol] + acetyl-CoA [cytosol] + AMP [cytosol] + 2 H+ [cytosol] + H2O2 [cytosol] + NADH [cytosol] + PPi [cytosol]
   Genes: HADHA

187. (No4) (HMR_1069No4)
   12.8601 prot_O15254 [extracellular] + pmet_HMR_1069 [cytosol] → 10,11-epoxy-(4Z,7Z)-hexadecadienoic acid [cytosol] + acetyl-CoA [cytosol] + AMP [cytosol] + 2 H+ [cytosol] + H2O2 [cytosol] + NADH [cytosol] + PPi [cytosol]
   Genes: ACOX3

188. (No5) (HMR_1069No5)
   8.4175e-07 prot_O00154 [extracellular] + pmet_HMR_1069 [cytosol] → 10,11-epoxy-(4Z,7Z)-hexadecadienoic acid [cytosol] + acetyl-CoA [cytosol] + AMP [cytosol] + 2 H+ [cytosol] + H2O2 [cytosol] + NADH [cytosol] + PPi [cytosol]
   Genes: ACOT7

189. (No6) (HMR_1069No6)
   1.5964e-07 prot_O14734 [extracellular] + pmet_HMR_1069 [cytosol] → 10,11-epoxy-(4Z,7Z)-hexadecadienoic acid [cytosol] + acetyl-CoA [cytosol] + AMP [cytosol] + 2 H+ [cytosol] + H2O2 [cytosol] + NADH [cytosol] + PPi [cytosol]
   Genes: ACOT8

190. (No7) (HMR_1069No7)
   8.4175e-07 prot_P49753 [extracellular] + pmet_HMR_1069 [cytosol] → 10,11-epoxy-(4Z,7Z)-hexadecadienoic acid [cytosol] + acetyl-CoA [cytosol] + AMP [cytosol] + 2 H+ [cytosol] + H2O2 [cytosol] + NADH [cytosol] + PPi [cytosol]
   Genes: ACOT2

191. (No8) (HMR_1069No8)
   4.9017e-08 prot_P30084 [extracellular] + pmet_HMR_1069 [cytosol] → 10,11-epoxy-(4Z,7Z)-hexadecadienoic acid [cytosol] + acetyl-CoA [cytosol] + AMP [cytosol] + 2 H+ [cytosol] + H2O2 [cytosol] + NADH [cytosol] + PPi [cytosol]
   Genes: ECHS1

192. (No9) (HMR_1069No9)
   4.6296e-05 prot_Q6PCB7 [extracellular] + pmet_HMR_1069 [cytosol] → 10,11-epoxy-(4Z,7Z)-hexadecadienoic acid [cytosol] + acetyl-CoA [cytosol] + AMP [cytosol] + 2 H+ [cytosol] + H2O2 [cytosol] + NADH [cytosol] + PPi [cytosol]
   Genes: SLC27A1

193. (No10) (HMR_1069No10)
   1.4172e-06 prot_P51659 [extracellular] + pmet_HMR_1069 [cytosol] → 10,11-epoxy-(4Z,7Z)-hexadecadienoic acid [cytosol] + acetyl-CoA [cytosol] + AMP [cytosol] + 2 H+ [cytosol] + H2O2 [cytosol] + NADH [cytosol] + PPi [cytosol]
   Genes: HSD17B4

194. (No11) (HMR_1069No11)
   1.8769e-05 prot_P55084 [extracellular] + pmet_HMR_1069 [cytosol] → 10,11-epoxy-(4Z,7Z)-hexadecadienoic acid [cytosol] + acetyl-CoA [cytosol] + AMP [cytosol] + 2 H+ [cytosol] + H2O2 [cytosol] + NADH [cytosol] + PPi [cytosol]
   Genes: HADHB

195. (No12) (HMR_1069No12)
   1.5288e-07 prot_Q16836 [extracellular] + pmet_HMR_1069 [cytosol] → 10,11-epoxy-(4Z,7Z)-hexadecadienoic acid [cytosol] + acetyl-CoA [cytosol] + AMP [cytosol] + 2 H+ [cytosol] + H2O2 [cytosol] + NADH [cytosol] + PPi [cytosol]
   Genes: HADH

196. (No13) (HMR_1069No13)
   4.6296e-05 prot_Q5K4L6 [extracellular] + pmet_HMR_1069 [cytosol] → 10,11-epoxy-(4Z,7Z)-hexadecadienoic acid [cytosol] + acetyl-CoA [cytosol] + AMP [cytosol] + 2 H+ [cytosol] + H2O2 [cytosol] + NADH [cytosol] + PPi [cytosol]
   Genes: SLC27A3

197. (No14) (HMR_1069No14)
   4.6296e-05 prot_Q4L235 [extracellular] + pmet_HMR_1069 [cytosol] → 10,11-epoxy-(4Z,7Z)-hexadecadienoic acid [cytosol] + acetyl-CoA [cytosol] + AMP [cytosol] + 2 H+ [cytosol] + H2O2 [cytosol] + NADH [cytosol] + PPi [cytosol]
   Genes: AASDH

198. (No15) (HMR_1069No15)
   12.8601 prot_Q15067 [extracellular] + pmet_HMR_1069 [cytosol] → 10,11-epoxy-(4Z,7Z)-hexadecadienoic acid [cytosol] + acetyl-CoA [cytosol] + AMP [cytosol] + 2 H+ [cytosol] + H2O2 [cytosol] + NADH [cytosol] + PPi [cytosol]
   Genes: ACOX1

199. (No16) (HMR_1069No16)
   4.6296e-05 prot_Q96CM8 [extracellular] + pmet_HMR_1069 [cytosol] → 10,11-epoxy-(4Z,7Z)-hexadecadienoic acid [cytosol] + acetyl-CoA [cytosol] + AMP [cytosol] + 2 H+ [cytosol] + H2O2 [cytosol] + NADH [cytosol] + PPi [cytosol]
   Genes: ACSF2

200. (No17) (HMR_1069No17)
   4.6296e-05 prot_Q6P1M0 [extracellular] + pmet_HMR_1069 [cytosol] → 10,11-epoxy-(4Z,7Z)-hexadecadienoic acid [cytosol] + acetyl-CoA [cytosol] + AMP [cytosol] + 2 H+ [cytosol] + H2O2 [cytosol] + NADH [cytosol] + PPi [cytosol]
   Genes: SLC27A4

201. (No18) (HMR_1069No18)
   1.8769e-05 prot_P42765 [extracellular] + pmet_HMR_1069 [cytosol] → 10,11-epoxy-(4Z,7Z)-hexadecadienoic acid [cytosol] + acetyl-CoA [cytosol] + AMP [cytosol] + 2 H+ [cytosol] + H2O2 [cytosol] + NADH [cytosol] + PPi [cytosol]
   Genes: ACAA2

202. (No19) (HMR_1069No19)
   4.6296e-05 prot_Q4G176 [extracellular] + pmet_HMR_1069 [cytosol] → 10,11-epoxy-(4Z,7Z)-hexadecadienoic acid [cytosol] + acetyl-CoA [cytosol] + AMP [cytosol] + 2 H+ [cytosol] + H2O2 [cytosol] + NADH [cytosol] + PPi [cytosol]
   Genes: ACSF3

203. (No20) (HMR_1069No20)
   4.5612e-06 prot_Q9UHK6 [extracellular] + pmet_HMR_1069 [cytosol] → 10,11-epoxy-(4Z,7Z)-hexadecadienoic acid [cytosol] + acetyl-CoA [cytosol] + AMP [cytosol] + 2 H+ [cytosol] + H2O2 [cytosol] + NADH [cytosol] + PPi [cytosol]
   Genes: AMACR

204. (No2) (HMR_1068No2)
   1.5288e-07 prot_Q99714 [extracellular] + pmet_HMR_1068 [cytosol] → 12,13-epoxy-(6Z,9Z)-octadecadienoic acid [cytosol] + acetyl-CoA [cytosol] + AMP [cytosol] + H2O2 [cytosol] + NADH [cytosol] + PPi [cytosol]
   Genes: HSD17B10

205. (No3) (HMR_1068No3)
   2.3837e-06 prot_P40939 [extracellular] + pmet_HMR_1068 [cytosol] → 12,13-epoxy-(6Z,9Z)-octadecadienoic acid [cytosol] + acetyl-CoA [cytosol] + AMP [cytosol] + H2O2 [cytosol] + NADH [cytosol] + PPi [cytosol]
   Genes: HADHA

206. (No4) (HMR_1068No4)
   12.8601 prot_O15254 [extracellular] + pmet_HMR_1068 [cytosol] → 12,13-epoxy-(6Z,9Z)-octadecadienoic acid [cytosol] + acetyl-CoA [cytosol] + AMP [cytosol] + H2O2 [cytosol] + NADH [cytosol] + PPi [cytosol]
   Genes: ACOX3

207. (No5) (HMR_1068No5)
   8.4175e-07 prot_O00154 [extracellular] + pmet_HMR_1068 [cytosol] → 12,13-epoxy-(6Z,9Z)-octadecadienoic acid [cytosol] + acetyl-CoA [cytosol] + AMP [cytosol] + H2O2 [cytosol] + NADH [cytosol] + PPi [cytosol]
   Genes: ACOT7

208. (No6) (HMR_1068No6)
   1.5964e-07 prot_O14734 [extracellular] + pmet_HMR_1068 [cytosol] → 12,13-epoxy-(6Z,9Z)-octadecadienoic acid [cytosol] + acetyl-CoA [cytosol] + AMP [cytosol] + H2O2 [cytosol] + NADH [cytosol] + PPi [cytosol]
   Genes: ACOT8

209. (No7) (HMR_1068No7)
   8.4175e-07 prot_P49753 [extracellular] + pmet_HMR_1068 [cytosol] → 12,13-epoxy-(6Z,9Z)-octadecadienoic acid [cytosol] + acetyl-CoA [cytosol] + AMP [cytosol] + H2O2 [cytosol] + NADH [cytosol] + PPi [cytosol]
   Genes: ACOT2

210. (No8) (HMR_1068No8)
   4.9017e-08 prot_P30084 [extracellular] + pmet_HMR_1068 [cytosol] → 12,13-epoxy-(6Z,9Z)-octadecadienoic acid [cytosol] + acetyl-CoA [cytosol] + AMP [cytosol] + H2O2 [cytosol] + NADH [cytosol] + PPi [cytosol]
   Genes: ECHS1

211. (No9) (HMR_1068No9)
   4.6296e-05 prot_Q6PCB7 [extracellular] + pmet_HMR_1068 [cytosol] → 12,13-epoxy-(6Z,9Z)-octadecadienoic acid [cytosol] + acetyl-CoA [cytosol] + AMP [cytosol] + H2O2 [cytosol] + NADH [cytosol] + PPi [cytosol]
   Genes: SLC27A1

212. (No10) (HMR_1068No10)
   1.4172e-06 prot_P51659 [extracellular] + pmet_HMR_1068 [cytosol] → 12,13-epoxy-(6Z,9Z)-octadecadienoic acid [cytosol] + acetyl-CoA [cytosol] + AMP [cytosol] + H2O2 [cytosol] + NADH [cytosol] + PPi [cytosol]
   Genes: HSD17B4

213. (No11) (HMR_1068No11)
   1.8769e-05 prot_P55084 [extracellular] + pmet_HMR_1068 [cytosol] → 12,13-epoxy-(6Z,9Z)-octadecadienoic acid [cytosol] + acetyl-CoA [cytosol] + AMP [cytosol] + H2O2 [cytosol] + NADH [cytosol] + PPi [cytosol]
   Genes: HADHB

214. (No12) (HMR_1068No12)
   1.5288e-07 prot_Q16836 [extracellular] + pmet_HMR_1068 [cytosol] → 12,13-epoxy-(6Z,9Z)-octadecadienoic acid [cytosol] + acetyl-CoA [cytosol] + AMP [cytosol] + H2O2 [cytosol] + NADH [cytosol] + PPi [cytosol]
   Genes: HADH

215. (No13) (HMR_1068No13)
   4.6296e-05 prot_Q5K4L6 [extracellular] + pmet_HMR_1068 [cytosol] → 12,13-epoxy-(6Z,9Z)-octadecadienoic acid [cytosol] + acetyl-CoA [cytosol] + AMP [cytosol] + H2O2 [cytosol] + NADH [cytosol] + PPi [cytosol]
   Genes: SLC27A3

216. (No14) (HMR_1068No14)
   4.6296e-05 prot_Q4L235 [extracellular] + pmet_HMR_1068 [cytosol] → 12,13-epoxy-(6Z,9Z)-octadecadienoic acid [cytosol] + acetyl-CoA [cytosol] + AMP [cytosol] + H2O2 [cytosol] + NADH [cytosol] + PPi [cytosol]
   Genes: AASDH

217. (No15) (HMR_1068No15)
   12.8601 prot_Q15067 [extracellular] + pmet_HMR_1068 [cytosol] → 12,13-epoxy-(6Z,9Z)-octadecadienoic acid [cytosol] + acetyl-CoA [cytosol] + AMP [cytosol] + H2O2 [cytosol] + NADH [cytosol] + PPi [cytosol]
   Genes: ACOX1

218. (No16) (HMR_1068No16)
   4.6296e-05 prot_Q96CM8 [extracellular] + pmet_HMR_1068 [cytosol] → 12,13-epoxy-(6Z,9Z)-octadecadienoic acid [cytosol] + acetyl-CoA [cytosol] + AMP [cytosol] + H2O2 [cytosol] + NADH [cytosol] + PPi [cytosol]
   Genes: ACSF2

219. (No17) (HMR_1068No17)
   4.6296e-05 prot_Q6P1M0 [extracellular] + pmet_HMR_1068 [cytosol] → 12,13-epoxy-(6Z,9Z)-octadecadienoic acid [cytosol] + acetyl-CoA [cytosol] + AMP [cytosol] + H2O2 [cytosol] + NADH [cytosol] + PPi [cytosol]
   Genes: SLC27A4

220. (No18) (HMR_1068No18)
   1.8769e-05 prot_P42765 [extracellular] + pmet_HMR_1068 [cytosol] → 12,13-epoxy-(6Z,9Z)-octadecadienoic acid [cytosol] + acetyl-CoA [cytosol] + AMP [cytosol] + H2O2 [cytosol] + NADH [cytosol] + PPi [cytosol]
   Genes: ACAA2

221. (No19) (HMR_1068No19)
   4.6296e-05 prot_Q4G176 [extracellular] + pmet_HMR_1068 [cytosol] → 12,13-epoxy-(6Z,9Z)-octadecadienoic acid [cytosol] + acetyl-CoA [cytosol] + AMP [cytosol] + H2O2 [cytosol] + NADH [cytosol] + PPi [cytosol]
   Genes: ACSF3

222. (No20) (HMR_1068No20)
   4.5612e-06 prot_Q9UHK6 [extracellular] + pmet_HMR_1068 [cytosol] → 12,13-epoxy-(6Z,9Z)-octadecadienoic acid [cytosol] + acetyl-CoA [cytosol] + AMP [cytosol] + H2O2 [cytosol] + NADH [cytosol] + PPi [cytosol]
   Genes: AMACR

223. (No2) (HMR_0954No2)
   2.1786e-05 prot_P04798 [extracellular] + pmet_HMR_0954 [cytosol] → 14,15-EET [cytosol] + H2O [cytosol] + NADP+ [cytosol]
   Genes: CYP1A1

224. (No3) (HMR_0954No3)
   2.1786e-05 prot_Q7Z449 [extracellular] + pmet_HMR_0954 [cytosol] → 14,15-EET [cytosol] + H2O [cytosol] + NADP+ [cytosol]
   Genes: CYP2U1

225. (No4) (HMR_0954No4)
   2.1786e-05 prot_Q96SQ9 [extracellular] + pmet_HMR_0954 [cytosol] → 14,15-EET [cytosol] + H2O [cytosol] + NADP+ [cytosol]
   Genes: CYP2S1

226. (arm) (arm_HMR_0955)
   arachidonate + FADH2 + O2 → pmet_HMR_0955  (cytosol)
   Genes: CYP1B1 or CYP1A1 or CYP2U1 or CYP2S1 or CYP3A7-CYP3A51P

227. (No1) (HMR_0955No1)
   2.2694e-06 prot_Q16678 [extracellular] + pmet_HMR_0955 [cytosol] → 14,15-EET [cytosol] + FAD [cytosol] + H2O [cytosol]
   Genes: CYP1B1

228. (No2) (HMR_0955No2)
   2.2694e-06 prot_P04798 [extracellular] + pmet_HMR_0955 [cytosol] → 14,15-EET [cytosol] + FAD [cytosol] + H2O [cytosol]
   Genes: CYP1A1

229. (No3) (HMR_0955No3)
   2.2694e-06 prot_Q7Z449 [extracellular] + pmet_HMR_0955 [cytosol] → 14,15-EET [cytosol] + FAD [cytosol] + H2O [cytosol]
   Genes: CYP2U1

230. (No4) (HMR_0955No4)
   2.2694e-06 prot_Q96SQ9 [extracellular] + pmet_HMR_0955 [cytosol] → 14,15-EET [cytosol] + FAD [cytosol] + H2O [cytosol]
   Genes: CYP2S1

231. (arm) (arm_HMR_0956)
   arachidonate + FADH2 + O2 → pmet_HMR_0956  (endoplasmic reticulum)
   Genes: CYP1B1 or CYP1A1 or CYP2U1 or CYP2S1 or CYP3A7-CYP3A51P

232. (No1) (HMR_0956No1)
   2.2694e-06 prot_Q16678 [extracellular] + pmet_HMR_0956 [endoplasmic reticulum] → 14,15-EET [endoplasmic reticulum] + FAD [endoplasmic reticulum] + H2O [endoplasmic reticulum]
   Genes: CYP1B1

233. (No2) (HMR_0956No2)
   2.2694e-06 prot_P04798 [extracellular] + pmet_HMR_0956 [endoplasmic reticulum] → 14,15-EET [endoplasmic reticulum] + FAD [endoplasmic reticulum] + H2O [endoplasmic reticulum]
   Genes: CYP1A1

234. (No3) (HMR_0956No3)
   2.2694e-06 prot_Q7Z449 [extracellular] + pmet_HMR_0956 [endoplasmic reticulum] → 14,15-EET [endoplasmic reticulum] + FAD [endoplasmic reticulum] + H2O [endoplasmic reticulum]
   Genes: CYP2U1

235. (No4) (HMR_0956No4)
   2.2694e-06 prot_Q96SQ9 [extracellular] + pmet_HMR_0956 [endoplasmic reticulum] → 14,15-EET [endoplasmic reticulum] + FAD [endoplasmic reticulum] + H2O [endoplasmic reticulum]
   Genes: CYP2S1

236. (arm) (arm_HMR_0963)
   5(S)-HPETE + 2 GSH → pmet_HMR_0963  (mitochondria)
   Genes: GPX7 or PRDX6 or GPX8 or GPX4 or GPX1

237. (No1) (HMR_0963No1)
   1.3607e-06 prot_Q96SL4 [extracellular] + pmet_HMR_0963 [mitochondria] → 5(S)-HETE [mitochondria] + GSSG [mitochondria] + H2O [mitochondria]
   Genes: GPX7

238. Carbonyl Reductase (NADPH) (No1) (RE3476MNo1)
   5(S)-HETE [mitochondria] + NADP+ [mitochondria] + 1.1431e-06 prot_Q9BTZ2 [extracellular] → H+ [mitochondria] + NADPH [mitochondria] + 5-oxo-ETE [mitochondria]
   Genes: DHRS4

239. Arachidonate 12-Lipoxygenase (RE3526M), EC 1.13.11.31
   O2 + 2 5-oxo-ETE → 2 5-oxo-12-HETE  (mitochondria)

240. Carbonyl Reductase (NADPH) (reversible) (No1) (RE3470M_REVNo1)
   H+ [mitochondria] + NADPH [mitochondria] + 5-oxo-12-HETE [mitochondria] + 1.5518e-06 prot_Q9BTZ2 [extracellular] → leukotriene B4 [mitochondria] + NADP+ [mitochondria]
   Genes: DHRS4

241. Carbonyl Reductase (NADPH) (No1) (RE3470MNo1)
   leukotriene B4 [mitochondria] + NADP+ [mitochondria] + 1.1431e-06 prot_Q9BTZ2 [extracellular] → H+ [mitochondria] + NADPH [mitochondria] + 5-oxo-12-HETE [mitochondria]
   Genes: DHRS4

242. Carbonyl Reductase (NADPH) (reversible) (No1) (RE3476M_REVNo1)
   H+ [mitochondria] + NADPH [mitochondria] + 5-oxo-ETE [mitochondria] + 1.5518e-06 prot_Q9BTZ2 [extracellular] → 5(S)-HETE [mitochondria] + NADP+ [mitochondria]
   Genes: DHRS4

243. (No2) (HMR_0963No2)
   1.3275e-08 prot_P30041 [extracellular] + pmet_HMR_0963 [mitochondria] → 5(S)-HETE [mitochondria] + GSSG [mitochondria] + H2O [mitochondria]
   Genes: PRDX6

244. (No3) (HMR_0963No3)
   1.3607e-06 prot_Q8TED1 [extracellular] + pmet_HMR_0963 [mitochondria] → 5(S)-HETE [mitochondria] + GSSG [mitochondria] + H2O [mitochondria]
   Genes: GPX8

245. (No4) (HMR_0963No4)
   3.0525e-06 prot_P36969 [extracellular] + pmet_HMR_0963 [mitochondria] → 5(S)-HETE [mitochondria] + GSSG [mitochondria] + H2O [mitochondria]
   Genes: GPX4

246. (No5) (HMR_0963No5)
   1.3607e-06 prot_P07203 [extracellular] + pmet_HMR_0963 [mitochondria] → 5(S)-HETE [mitochondria] + GSSG [mitochondria] + H2O [mitochondria]
   Genes: GPX1

247. (No1) (HMR_0995No1)
   arachidonate [cytosol] + H+ [cytosol] + NADPH [cytosol] + O2 [cytosol] + 5.2659e-08 prot_P35354 [extracellular] → 15(R)-HETE [cytosol] + H2O [cytosol] + NADP+ [cytosol]
   Genes: PTGS2

248. (No1) (HMR_0997No1)
   arachidonate [endoplasmic reticulum] + H+ [endoplasmic reticulum] + NADPH [endoplasmic reticulum] + O2 [endoplasmic reticulum] + 5.2659e-08 prot_P35354 [extracellular] → 15(R)-HETE [endoplasmic reticulum] + H2O [endoplasmic reticulum] + NADP+ [endoplasmic reticulum]
   Genes: PTGS2

249. (arm) (arm_HMR_3015)
   arachidonyl-CoA + H2O → pmet_HMR_3015  (peroxisome)
   Genes: ACOT7 or ACOT2 or PPT1 or PPT2 or EGFL8

250. (No1) (HMR_3015No1)
   8.4175e-07 prot_O00154 [extracellular] + pmet_HMR_3015 [peroxisome] → arachidonate [peroxisome] + CoA [peroxisome] + H+ [peroxisome]
   Genes: ACOT7

251. (No1) (HMR_0996No1)
   arachidonate [peroxisome] + H+ [peroxisome] + NADPH [peroxisome] + O2 [peroxisome] + 5.2659e-08 prot_P35354 [extracellular] → 15(R)-HETE [peroxisome] + H2O [peroxisome] + NADP+ [peroxisome]
   Genes: PTGS2

252. (No2) (HMR_3015No2)
   8.4175e-07 prot_P49753 [extracellular] + pmet_HMR_3015 [peroxisome] → arachidonate [peroxisome] + CoA [peroxisome] + H+ [peroxisome]
   Genes: ACOT2

253. (No3) (HMR_3015No3)
   2.442e-05 prot_P50897 [extracellular] + pmet_HMR_3015 [peroxisome] → arachidonate [peroxisome] + CoA [peroxisome] + H+ [peroxisome]
   Genes: PPT1

254. (No4) (HMR_3015No4)
   1.5964e-07 prot_Q9UMR5 [extracellular] + pmet_HMR_3015 [peroxisome] → arachidonate [peroxisome] + CoA [peroxisome] + H+ [peroxisome]
   Genes: PPT2

255. HMR 0979 (HMR_0979)
   5-oxo-12-HETE → 5-oxo-6-trans-LTB4  (cytosol)

256. (reversible) (HMR_0979_REV)
   5-oxo-6-trans-LTB4 → 5-oxo-12-HETE  (cytosol)

257. (reversible) (arm) (arm_HMR_0980_REV)
   5-oxo-12-HETE + H+ + NADPH → pmet_HMR_0980_REV  (cytosol)
   Genes: DHRS4 or CBR1 or CBR3

258. (reversible) (No1) (HMR_0980_REVNo1)
   1.5518e-06 prot_Q9BTZ2 [extracellular] + pmet_HMR_0980_REV [cytosol] → 5,12-DiHETE [cytosol] + NADP+ [cytosol]
   Genes: DHRS4

259. (arm) (arm_HMR_0980)
   5,12-DiHETE + NADP+ → pmet_HMR_0980  (cytosol)
   Genes: DHRS4 or CBR1 or CBR3

260. (No1) (HMR_0980No1)
   1.1431e-06 prot_Q9BTZ2 [extracellular] + pmet_HMR_0980 [cytosol] → 5-oxo-12-HETE [cytosol] + H+ [cytosol] + NADPH [cytosol]
   Genes: DHRS4

261. Carbonyl Reductase (NADPH) (reversible) (arm) (arm_RE3470C_REV)
   5-oxo-12-HETE + H+ + NADPH → pmet_RE3470C_REV  (cytosol)
   Genes: CBR1 or CBR3

262. Carbonyl Reductase (NADPH) (reversible) (No1) (RE3470C_REVNo1)
   1.5518e-06 prot_P16152 [extracellular] + pmet_RE3470C_REV [cytosol] → leukotriene B4 [cytosol] + NADP+ [cytosol]
   Genes: CBR1

263. Carbonyl Reductase (NADPH) (arm) (arm_RE3470C)
   leukotriene B4 + NADP+ → pmet_RE3470C  (cytosol)
   Genes: CBR1 or CBR3

264. Carbonyl Reductase (NADPH) (No1) (RE3470CNo1)
   1.1431e-06 prot_P16152 [extracellular] + pmet_RE3470C [cytosol] → 5-oxo-12-HETE [cytosol] + H+ [cytosol] + NADPH [cytosol]
   Genes: CBR1

265. Carbonyl Reductase (NADPH) (No2) (RE3470CNo2)
   1.1431e-06 prot_O75828 [extracellular] + pmet_RE3470C [cytosol] → 5-oxo-12-HETE [cytosol] + H+ [cytosol] + NADPH [cytosol]
   Genes: CBR3

266. Carbonyl Reductase (NADPH) (reversible) (No2) (RE3470C_REVNo2)
   1.5518e-06 prot_O75828 [extracellular] + pmet_RE3470C_REV [cytosol] → leukotriene B4 [cytosol] + NADP+ [cytosol]
   Genes: CBR3

267. (No2) (HMR_0980No2)
   1.1431e-06 prot_P16152 [extracellular] + pmet_HMR_0980 [cytosol] → 5-oxo-12-HETE [cytosol] + H+ [cytosol] + NADPH [cytosol]
   Genes: CBR1

268. (No3) (HMR_0980No3)
   1.1431e-06 prot_O75828 [extracellular] + pmet_HMR_0980 [cytosol] → 5-oxo-12-HETE [cytosol] + H+ [cytosol] + NADPH [cytosol]
   Genes: CBR3

269. (reversible) (No2) (HMR_0980_REVNo2)
   1.5518e-06 prot_P16152 [extracellular] + pmet_HMR_0980_REV [cytosol] → 5,12-DiHETE [cytosol] + NADP+ [cytosol]
   Genes: CBR1

270. (reversible) (No3) (HMR_0980_REVNo3)
   1.5518e-06 prot_O75828 [extracellular] + pmet_HMR_0980_REV [cytosol] → 5,12-DiHETE [cytosol] + NADP+ [cytosol]
   Genes: CBR3

271. (arm) (arm_HMR_0960)
   5(S)-HPETE + 2 GSH → pmet_HMR_0960  (cytosol)
   Genes: GPX7 or PRDX6 or GPX8 or GPX4 or GPX1

272. (No1) (HMR_0960No1)
   1.3607e-06 prot_Q96SL4 [extracellular] + pmet_HMR_0960 [cytosol] → 5(S)-HETE [cytosol] + GSSG [cytosol] + H2O [cytosol]
   Genes: GPX7

273. (No1) (HMR_0971No1)
   5(S)-HETE [cytosol] + 2 H+ [cytosol] + O2 [cytosol] + 0.034722 prot_P09917 [extracellular] → 5,15-DiHETE [cytosol] + H2O [cytosol]
   Genes: ALOX5

274. (arm) (arm_HMR_0973)
   5(S)-HETE + NADP+ → pmet_HMR_0973  (cytosol)
   Genes: DHRS4 or CBR1 or CBR3

275. (No1) (HMR_0973No1)
   1.1431e-06 prot_Q9BTZ2 [extracellular] + pmet_HMR_0973 [cytosol] → 5-oxo-ETE [cytosol] + H+ [cytosol] + NADPH [cytosol]
   Genes: DHRS4

276. (reversible) (arm) (arm_HMR_0973_REV)
   5-oxo-ETE + H+ + NADPH → pmet_HMR_0973_REV  (cytosol)
   Genes: DHRS4 or CBR1 or CBR3

277. (reversible) (No1) (HMR_0973_REVNo1)
   1.5518e-06 prot_Q9BTZ2 [extracellular] + pmet_HMR_0973_REV [cytosol] → 5(S)-HETE [cytosol] + NADP+ [cytosol]
   Genes: DHRS4

278. (reversible) (No2) (HMR_0973_REVNo2)
   1.5518e-06 prot_P16152 [extracellular] + pmet_HMR_0973_REV [cytosol] → 5(S)-HETE [cytosol] + NADP+ [cytosol]
   Genes: CBR1

279. (reversible) (No3) (HMR_0973_REVNo3)
   1.5518e-06 prot_O75828 [extracellular] + pmet_HMR_0973_REV [cytosol] → 5(S)-HETE [cytosol] + NADP+ [cytosol]
   Genes: CBR3

280. (No2) (HMR_0973No2)
   1.1431e-06 prot_P16152 [extracellular] + pmet_HMR_0973 [cytosol] → 5-oxo-ETE [cytosol] + H+ [cytosol] + NADPH [cytosol]
   Genes: CBR1

281. (No3) (HMR_0973No3)
   1.1431e-06 prot_O75828 [extracellular] + pmet_HMR_0973 [cytosol] → 5-oxo-ETE [cytosol] + H+ [cytosol] + NADPH [cytosol]
   Genes: CBR3

282. (No2) (HMR_0960No2)
   1.3275e-08 prot_P30041 [extracellular] + pmet_HMR_0960 [cytosol] → 5(S)-HETE [cytosol] + GSSG [cytosol] + H2O [cytosol]
   Genes: PRDX6

283. (No3) (HMR_0960No3)
   1.3607e-06 prot_Q8TED1 [extracellular] + pmet_HMR_0960 [cytosol] → 5(S)-HETE [cytosol] + GSSG [cytosol] + H2O [cytosol]
   Genes: GPX8

284. (No4) (HMR_0960No4)
   3.0525e-06 prot_P36969 [extracellular] + pmet_HMR_0960 [cytosol] → 5(S)-HETE [cytosol] + GSSG [cytosol] + H2O [cytosol]
   Genes: GPX4

285. (No5) (HMR_0960No5)
   1.3607e-06 prot_P07203 [extracellular] + pmet_HMR_0960 [cytosol] → 5(S)-HETE [cytosol] + GSSG [cytosol] + H2O [cytosol]
   Genes: GPX1

286. (arm) (arm_HMR_0991)
   15(S)-HPETE → pmet_HMR_0991  (cytosol)
   Genes: CYP1B1 or CYP1A1 or CYP2U1 or CYP2S1

287. (No1) (HMR_0991No1)
   2.2694e-06 prot_Q16678 [extracellular] + pmet_HMR_0991 [cytosol] → 15H-11,12-EETA [cytosol]
   Genes: CYP1B1

288. (reversible) (arm) (arm_HMR_0991_REV)
   15H-11,12-EETA → pmet_HMR_0991_REV  (cytosol)
   Genes: CYP1B1 or CYP1A1 or CYP2U1 or CYP2S1

289. (reversible) (No1) (HMR_0991_REVNo1)
   2.2694e-06 prot_Q16678 [extracellular] + pmet_HMR_0991_REV [cytosol] → 15(S)-HPETE [cytosol]
   Genes: CYP1B1

290. (reversible) (arm) (arm_HMR_0993_REV)
   15(S)-HPETE → pmet_HMR_0993_REV  (cytosol)
   Genes: CYP1B1 or CYP1A1 or CYP2U1 or CYP2S1